KBase model GCF_000233915.3, a genome-scale metabolic model of Pseudoxanthomonas spadix BD-a59: subsystems with one or two reactions
The model file names no subsystems; reactions are grouped by the subsystem or pathway that their identifiers have in BiGG, VMH, KEGG or MetaCyc, so a group may be only a fragment of its pathway.

Cysteine Metabolism
- H2O + ATP + GTP + Sulfate <-> Phosphate + PPi + GDP + H+ + APS in the cytosol. Sulfate adenyltransferase, encoded by DSC_RS02525 and DSC_RS02520.
- H2S2O3 + O-Acetyl-L-serine + trdrd -> Acetate + H+ + Sulfite + L-Cysteine + trdox in the cytosol. O3-acetyl-L-serine:thiosulfate 2-amino-2-carboxyethyltransferase (reducing, L-cysteine-forming) (EC 2.5.1.47, 2.5.1.49), encoded by DSC_RS02465.

Alternate Carbon Metabolism
- H2O + LACT <-> D-Glucose + Galactose in the cytosol. Lactose galactohydrolase (EC 3.2.1.108, 3.2.1.23), encoded by DSC_RS14600.
- Maltose + Maltohexaose <-> D-Glucose + Maltoheptaose in the cytosol. Amylomaltase (maltohexaose) (EC 2.4.1.25), encoded by DSC_RS13310.

superpathway of (Kdo)2-lipid A biosynthesis
- D-Arabinose5-phosphate <-> D-Ribulose5-phosphate in the cytosol. D-arabinose-5-phosphate aldose-ketose-isomerase (EC 5.3.1.13), encoded by DSC_RS04545.

(aminomethyl)phosphonate degradation
- H2O + PPi -> 2 Phosphate + H+ in the cytosol. diphosphate phosphohydrolase (EC 3.6.1.1), encoded by DSC_RS12590.

Methionine Metabolism
- L-Serine + Homocysteine <-> H2O + Cystathionine in the cytosol. L-Serine hydro-lyase (adding homocysteine) (EC 4.2.1.22), encoded by DSC_RS01350.

Taurine and hypotaurine metabolism
- ATP + Acetate <-> ADP + Acetylphosphate in the cytosol. ATP:acetate phosphotransferase (EC 2.7.2.1, 2.7.2.15), encoded by DSC_RS07250.
- Phosphate + Acetyl-CoA <-> CoA + Acetylphosphate in the cytosol. acetyl-CoA:phosphate acetyltransferase (EC 2.3.1.8), encoded by DSC_RS07240.

Polycyclic aromatic hydrocarbon degradation
- NADH + O2 + 2 H+ + 1-Hydroxy-2-naphthoate -> H2O + NAD + CO2 + 1,2-Naphthalenediol in the cytosol. 1-hydroxy-2-naphthoate,NADH:oxygen oxidoreductase (2-hydroxylating, decarboxylating) (EC 1.14.13.1, 1.14.13.135), encoded by DSC_RS13740.

Transport, Vacuolar
- H2O [cytosol] -> H2O [extracellular space]. H2Ot5, no gene assigned.
- L-Glutamate [extracellular space] + H+ [extracellular space] <-> L-Glutamate [cytosol] + H+ [cytosol]. GLUt2, encoded by DSC_RS03925 and DSC_RS05410.

Inositol phosphate metabolism
- H2O + Inositol 1-phosphate -> Phosphate + L-Inositol in the cytosol. 1D-myo-Inositol 1-phosphate phosphohydrolase (EC 3.1.3.25), encoded by DSC_RS04775.
- H2O + Inositol 4-phosphate -> Phosphate + L-Inositol in the cytosol. 1D-myo-Inositol 4-phosphate phosphohydrolase (EC 3.1.3.25), encoded by DSC_RS04775.

Purine and Pyrimidine Biosynthesis
- S-Dihydroorotate + Menaquinone 8 -> Orotate + Menaquinol 8 in the cytosol. dihydroorotic acid (menaquinone-8) (EC 1.3.3.1), encoded by DSC_RS10200.

Cyanoamino acid metabolism
- L-Glutamate + L-3-Cyanoalanine <-> H2O + gamma-Glutamyl-beta-cyanoalanine in the cytosol. (5-Glutamyl)-peptide:amino-acid 5-glutamyltransferase (EC 2.3.2.2), encoded by DSC_RS08690 and DSC_RS05265 and DSC_RS02325 and DSC_RS02330.

Transport, Outer Membrane Porin
- Nicotinamide ribonucleotide [extracellular space] <-> Nicotinamide ribonucleotide [cytosol]. NMN permease, encoded by DSC_RS05520.
- K+ [extracellular space] <-> K+ [cytosol]. Potassium uptake (EC 1.A.1.-.-), encoded by DSC_RS04900.

Teichoic acid biosynthesis
- Isopentenyldiphosphate + all-trans-Hexaprenyl diphosphate -> PPi + H+ + all-trans-Heptaprenyl diphosphate in the cytosol. trans-hexaprenyltranstransferase (EC 2.5.1.-, 2.5.1.30), encoded by DSC_RS05330.

superpathway of phospholipid biosynthesis I (bacteria)
- Glycerol-3-phosphate + strcoa -> CoA + 1-octadecanoyl-sn-glycerol 3-phosphate in the cytosol. acyl-CoA:sn-glycerol-3-phosphate 1-O-acyltransferase (EC 2.3.1.15), encoded by DSC_RS00425.

Peptidoglycan Metabolism
- ATP + NH3 + Undecaprenyl-diphospho-N-acetylmuramoyl-(N-acetylglucosamine)-L-alanyl-D-glutamyl-L-lysyl-D-alanyl-D-alanine -> ADP + Phosphate + H+ + Undecaprenyl-diphospho-N-acetylmuramoyl-(N-acetylglucosamine)-L-alanyl-D-glutaminyl-L-lysyl-D-alanyl-D-alanine in the cytosol. Undecaprenyl-diphospho-N-acetylmuramoyl-(N-acetylglucosamine)- (EC 6.3.1.2), encoded by DSC_RS00995.

Aminobenzoate degradation
- H2O + Benzamide -> NH3 + Benzoate in the cytosol. Acylamide aminohydrolase (EC 3.5.1.4), encoded by DSC_RS08100 and DSC_RS09235.
- H2O + 4-Nitrophenyl phosphate -> Phosphate + PNP in the cytosol. 4-Nitrophenyl phosphate phosphohydrolase (EC 3.1.3.1, 3.1.3.2, 3.1.3.41), encoded by DSC_RS05405.

Pentose and glucuronate interconversions
- UTP + Glucose-1-phosphate <-> PPi + UDP-glucose in the cytosol. UTP:alpha-D-glucose-1-phosphate uridylyltransferase (EC 2.7.7.9), encoded by DSC_RS09180.
- NADP + L-Lyxitol <-> NADPH + H+ + L-Arabinose in the cytosol. L-Arabitol:NADP+ 1-oxidoreductase (EC 1.1.1.21), encoded by DSC_RS03685.

Galactose metabolism
- ATP + D-Tagatose 6-phosphate <-> ADP + H+ + D-Tagatose 1,6-biphosphate in the cytosol. ATP:D-tagatose-6-phosphate 1-phosphotransferase (EC 2.7.1.11, 2.7.1.144, 2.7.1.56), encoded by DSC_RS12570.
- UDP-glucose <-> UDP-galactose in the cytosol. UDPglucose 4-epimerase (EC 5.1.3.2), encoded by DSC_RS00835 and DSC_RS07720 and DSC_RS06435.

superoxide radicals degradation
- 2 H+ + 2 O2- -> O2 + H2O2 in the cytosol. Superoxide:superoxide oxidoreductase (EC 1.15.1.1), encoded by DSC_RS11235 or (DSC_RS01020 and DSC_RS01025).

superpathway of chorismate metabolism
- H2O + GTP -> Formate + H+ + 7,8-Dihydroneopterin 3'-triphosphate in the cytosol. GTP 7,8-8,9-dihydrolase (EC 3.5.4.16), encoded by DSC_RS01190.
- 1-4-Dihydroxy-2-naphthoate + Farnesylfarnesylgeraniol -> CO2 + PPi + 2-Demethylmenaquinol 8 in the cytosol. 1,4-dihydroxy-2-naphthoate octaprenyltransferase (EC 2.5.1.74), no gene assigned.

Nitrogen metabolism
- H+ + H2CO3 <-> H2O + CO2 in the cytosol. carbonate hydro-lyase (carbon-dioxide-forming) (EC 4.2.1.1), encoded by DSC_RS07350.

Citric Acid Cycle
- Fumarate + Menaquinol 8 <-> Succinate + Menaquinone 8 in the cytosol. fumarate reductase (EC 1.3.99.1), encoded by DSC_RS08445 or (DSC_RS08455 and DSC_RS08450) or (DSC_RS08440 and DSC_RS08445).
- Fumarate + 2-Demethylmenaquinol 8 <-> Succinate + 2-Demethylmenaquinone 8 in the cytosol. fumarate reductase (EC 1.3.99.1), encoded by DSC_RS08445 or (DSC_RS08455 and DSC_RS08450) or (DSC_RS08440 and DSC_RS08445).

Dioxin degradation
- NADH + O2 + 2 H+ + SALC -> H2O + NAD + CO2 + Catechol in the cytosol. salicylate,NADH:oxygen oxidoreductase (1-hydroxylating, decarboxylating) (EC 1.14.13.1), encoded by DSC_RS13740.

Oxidoreduction of electron transfer metabolites
- NADH [cytosol] + 4.5 H+ [cytosol] + Ubiquinone-8 [cytosol] <-> NAD [cytosol] + 3.5 H+ [extracellular space] + Ubiquinol-8 [cytosol]. NADH dehydrogenase (ubiquinone-8 & 3.5 protons) (EC 1.6.5.3), encoded by DSC_RS05995 and DSC_RS05955 and DSC_RS05960 and DSC_RS05990 and DSC_RS05985 and DSC_RS06020 and DSC_RS06000 and DSC_RS05975 and DSC_RS06005 and DSC_RS05970 and DSC_RS05965 and DSC_RS05980 and DSC_RS06010 and DSC_RS06015.

rubber biosynthesis
- Isopentenyldiphosphate + Farnesyldiphosphate -> PPi + H+ + trans,trans,cis-Geranylgeranyl diphosphate in the cytosol. Farnesyl diphosphate:Isopentenyl diphosphate farnesyl cistransferase (EC 2.5.1.-), encoded by DSC_RS09565.

Lipid A-core biosynthesis (E. coli K-12)
- 3 H+ + kdo2-lipid a + ADP-L-glycero-D-manno-heptose -> ADP + heptosyl-kdo2-lipidA in the cytosol. heptosyltransferase I (LPS core synthesis) (EC 2.4.-.-), no gene assigned.
- ADP-L-glycero-D-manno-heptose + heptosyl-kdo2-lipidA <-> ADP + heptosyl-heptosyl-kdo2-lipidA in the cytosol. heptosyltransferase II (LPS core synthesis) (EC 2.-.-.-), encoded by DSC_RS10830.

Alanine and Aspartate Metabolism
- H2O + FAD + H+ + D-Alanine <-> NH3 + Pyruvate + FADH2 in the cytosol. D-Amino acid dehydrogenase (EC 1.4.99.1), encoded by DSC_RS12690.

formaldehyde oxidation II (glutathione-dependent)
- NADP + S-(Hydroxymethyl)glutathione <-> NADPH + H+ + S-Formylglutathione in the cytosol. S-(hydroxymethyl)glutathione:NADP+ oxidoreductase (EC 1.1.1.284), encoded by DSC_RS03285.

heterolactic fermentation
- NAD + 6-Phospho-D-gluconate <-> NADH + CO2 + D-Ribulose5-phosphate in the cytosol. rxn11040 (EC 1.1.1.343, 1.1.1.44), encoded by DSC_RS13275.

ATP biosynthesis
- ADP [cytosol] + Phosphate [cytosol] + 4 H+ [extracellular space] <-> H2O [cytosol] + ATP [cytosol] + 3 H+ [cytosol]. F(1)-ATPase (EC 3.6.3.14, 7.1.2.2), encoded by DSC_RS13570 and DSC_RS13565 and DSC_RS13575 and DSC_RS13560 and DSC_RS13580.

adenosylcobalamin biosynthesis II (aerobic)
- S-Adenosyl-L-methionine + UroporphyrinogenIII <-> S-Adenosyl-homocysteine + H+ + Precorrin 1 in the cytosol. S-adenosyl-L-methionine:uroporphyrinogen-III C-methyltransferase (EC 2.1.1.107), encoded by DSC_RS02470.
- S-Adenosyl-L-methionine + Precorrin 1 <-> S-Adenosyl-homocysteine + Precorrin 2 in the cytosol. S-adenosyl-L-methionine:precorrin-1 C-methyltransferase (EC 2.1.1.107), encoded by DSC_RS02470.

D-Alanine metabolism
- L-Alanine <-> D-Alanine in the cytosol. alanine racemase (EC 5.1.1.1), encoded by DSC_RS12685.
- ATP + 2 D-Alanine -> ADP + Phosphate + H+ + Ala-Ala in the cytosol. D-AlanineD-Alanine ligase (ADP-forming) (EC 6.3.2.4), no gene assigned.

Butanoate metabolism
- ATP + CoA + Acetoacetate -> PPi + AMP + H+ + Acetoacetyl-CoA in the cytosol. Acetoacetate:CoA ligase (AMP-forming) (EC 6.2.1.16), encoded by DSC_RS08245 and DSC_RS12810 and DSC_RS08345 and DSC_RS08010 and DSC_RS09895 and DSC_RS09495.

superpathway of methylglyoxal degradation
- D-Lactate + Ubiquinone-8 -> Pyruvate + Ubiquinol-8 in the cytosol. D-lactate dehydrogenase (EC 1.1.-.-, 1.1.2.4, 1.1.5.-), encoded by DSC_RS14630.

ophiobolin F biosynthesis
- Isopentenyldiphosphate + Geranylgeranyl diphosphate -> PPi + H+ + pendp in the cytosol. geranylgeranyl-diphosphate:isopentenyl-diphosphate transtransferase (EC 2.5.1.81), encoded by DSC_RS05330.

enterobacterial common antigen biosynthesis
- UDP-N-acetylglucosamine + Undecaprenylphosphate <-> UMP + Undecaprenyl diphospho N-acetyl-glucosamine in the cytosol. UDP-N-acetyl-D-glucosamine:undecaprenyl-phosphate N-acetyl-D-glucosamine phosphotransferase (EC 2.7.8.33), encoded by DSC_RS09190.

aerobic respiration I (cytochrome c)
- Succinate + Ubiquinone-8 <-> Fumarate + Ubiquinol-8 in the cytosol. fumarate reductase complex (i.e. FRD, involved in anaerobic respiration, repressed in aerobic respiration) (EC 1.3.5.1, 1.3.99.1), encoded by DSC_RS08445 or (DSC_RS08455 and DSC_RS08450) or (DSC_RS08440 and DSC_RS08445).

Quinone Biosynthesis
- Isopentenyldiphosphate + pendp -> PPi + H+ + all-trans-Hexaprenyl diphosphate in the cytosol. PPTT (EC 2.5.1.-, 2.5.1.33), encoded by DSC_RS05330.

long-chain fatty acid activation
- ATP + CoA + ocdca -> PPi + AMP + H+ + strcoa in the cytosol. acyl-coenzyme A ligase (EC 6.2.1.3), encoded by DSC_RS08245 and DSC_RS12810 and DSC_RS08345 and DSC_RS08010 and DSC_RS09895 and DSC_RS09495.
- ATP + CoA + Myristic acid -> PPi + AMP + H+ + Myristoyl-CoA in the cytosol. acyl-coenzyme A ligase (EC 6.2.1.3), encoded by DSC_RS08245 and DSC_RS12810 and DSC_RS08345 and DSC_RS08010 and DSC_RS09895 and DSC_RS09495.

Methionine and cysteine metabolism
- Succinate + H+ + Cystathionine <-> L-Cysteine + O-Succinyl-L-homoserine in the cytosol. O-Succinyl-L-homoserine succinate-lyase (adding cysteine) (EC 2.5.1.48), encoded by DSC_RS12295.

L-valine degradation I
- FADH2 + Methacrylyl-CoA -> FAD + H+ + Isobutyryl-CoA in the cytosol. isobutyryl-CoA dehydrogenase (EC 1.3.8.-), encoded by DSC_RS03510.

Valine, leucine, and isoleucine metabolism
- NAD + 3-Hydroxyisobutyrate <-> NADH + H+ + 3-Oxo-2-methylpropanoate in the cytosol. 3-Hydroxy-2-methylpropanoate:NAD+ oxidoreductase (EC 1.1.1.31), encoded by DSC_RS03525 or (DSC_RS09170 and DSC_RS08620 and DSC_RS10445).

Carbon fixation pathways in prokaryotes
- Fumarate + FADH2 -> FAD + Succinate + H+ in the cytosol. Succinate:(acceptor) oxidoreductase (EC 1.3.99.1), encoded by DSC_RS08455 or DSC_RS08450 or (DSC_RS08440 and DSC_RS08445).

Glycerolipid metabolism
- NAD + Glycerol <-> NADH + H+ + D-Glyceraldehyde in the cytosol. Glycerol:NAD+ oxidoreductase (EC 1.1.1.-, 1.1.1.1, 1.1.1.21), encoded by DSC_RS01205 and DSC_RS01770.
- H2O + NAD + D-Glyceraldehyde -> NADH + 2 H+ + Glycerate in the cytosol. D-Glyceraldehyde:NAD+ oxidoreductase (EC 1.2.1.3), encoded by DSC_RS07825 and DSC_RS00635 and DSC_RS06390.

superpathway of cytosolic glycolysis (plants), pyruvate dehydrogenase and TCA cycle
- NAD + CoA + 2-Oxoglutarate <-> NADH + CO2 + Succinyl-CoA in the cytosol. 2-Oxoglutarate dehydrogenase complex (EC 1.2.1.M9, 1.2.4.2, 1.8.1.4), encoded by DSC_RS06845 or DSC_RS06835 or DSC_RS06840.

Styrene degradation
- H2O + Acrylamide -> NH3 + Acrylate in the cytosol. AMID5 (EC 3.5.1.4), encoded by DSC_RS08100 and DSC_RS09235.

trehalose biosynthesis I
- UDP-glucose + D-glucose-6-phosphate <-> UDP + Trehalose 6-phosphate in the cytosol. UDPglucose:D-glucose-6-phosphate 1-alpha-D-glucosyltransferase (EC 2.4.1.15), encoded by DSC_RS13630.

Nucleotide Metabolism
- AMP + Triphosphate <-> ADP + PPi in the cytosol. adenylate kinase (Inorganic triphosphate), encoded by DSC_RS12565.

arsenic detoxification (mammals)
- Arsenite [cytosol] <-> Arsenite [extracellular space]. arsenite transporter via uniport, encoded by DSC_RS02885.

superpathway of histidine, purine, and pyrimidine biosynthesis
- S-Dihydroorotate + Ubiquinone-8 -> Orotate + Ubiquinol-8 in the cytosol. (S)-dihydroorotate:quinone oxidoreductase (EC 1.3.3.1, 1.3.5.2), encoded by DSC_RS10200.

Biotin metabolism
- L-Alanine + H+ + Pimeloyl-CoA -> CoA + CO2 + 8-Amino-7-oxononanoate in the cytosol. 6-Carboxyhexanoyl-CoA:L-alanine C-carboxyhexanoyltransferase (decarboxylating) (EC 2.3.1.47), encoded by DSC_RS00100.

Respiration
- NADP + H+ + Reducedferredoxin <-> NADPH + Oxidizedferredoxin in the cytosol. Ferredoxin:NADP+ oxidoreductase (EC 1.18.1.2), encoded by DSC_RS06670.

sedoheptulose bisphosphate bypass
- ATP + Sedoheptulose7-phosphate <-> ADP + H+ + Sedoheptulose 1,7-bisphosphate in the cytosol. ATP:Sedoheptulose 7-phosphate 1-phosphotransferase (EC 2.7.1.11), encoded by DSC_RS12570.

superpathway of purine nucleotides de novo biosynthesis II
- ATP + Formate + GAR -> ADP + Phosphate + H+ + N-Formyl-GAR in the cytosol. glycinamide ribonucleotide transformylase (EC 2.1.2.-), encoded by DSC_RS05035.

pentose phosphate pathway (oxidative branch) I
- NADP + D-glucose-6-phosphate <-> NADPH + H+ + 6-phospho-D-glucono-1-5-lactone in the cytosol. D-glucose-6-phosphate:NADP+ 1-oxidoreductase (EC 1.1.1.363, 1.1.1.49), encoded by DSC_RS00335 and DSC_RS06050.

beta-alanine biosynthesis II
- ATP + CoA + Propionate <-> PPi + AMP + H+ + Propionyl-CoA in the cytosol. Propanoate:CoA ligase (AMP-forming) (EC 6.2.1.1, 6.2.1.17), encoded by DSC_RS11550.

Fatty acid activation
- ATP + CoA + octadecenoate -> PPi + AMP + Octadecenoyl-CoA in the cytosol. fatty-acid--CoA ligase (octadecenoate), encoded by DSC_RS08245 and DSC_RS12810 and DSC_RS08345 and DSC_RS08010 and DSC_RS09895 and DSC_RS09495.

Fatty acid synthesis
- 16 NADPH + 15 H+ + Acetoacetyl-ACP + 7 Malonyl-acyl-carrierprotein- -> 8 H2O + 16 NADP + 7 CO2 + 7 ACP + Octadecanoyl-ACP in the cytosol. Fatty acid biosynthesis (n-C18:0), no gene assigned.

Transport, extracellular
- Ca2+ [extracellular space] + H+ [cytosol] -> Ca2+ [cytosol] + H+ [extracellular space]. calcium transport in/out via proton antiporter (EC 2.A.19.-.-), no gene assigned.

Lipids
- 12 NADPH + Acetyl-CoA + 17 H+ + 6 Malonyl-CoA -> 5 H2O + 12 NADP + 7 CoA + 6 CO2 + Myristic acid in the cytosol. b-ketoacyl synthetase (n-C14:0), no gene assigned.

Threonine and Lysine Metabolism
- NADPH + NH3 + 2 H+ + tetrahydrodipicolinate -> NADP + meso-2,6-Diaminopimelate in the cytosol. diaminopimelate dehydrogenase, no gene assigned.

L-lysine biosynthesis I
- Pyruvate + L-Aspartate4-semialdehyde -> 2 H2O + H+ + Dihydrodipicolinate in the cytosol. L-Aspartate-4-semialdehyde hydro-lyase (adding pyruvate and cyclizing) (EC 4.2.1.52), no gene assigned.